Valine, leucine and isoleucine degradation in Fructilactobacillus fructivorans
Subsystem of Lactobacillus fructivorans KCTC 3543 = DSM 20203 (Tjmoutinho/Lactobacillus), a genome-scale metabolic model of Fructilactobacillus fructivorans. It holds 4 reactions and 2 genes.
The model file names no subsystems; reactions are grouped by the subsystem or pathway that their identifiers have in BiGG, VMH, KEGG or MetaCyc, so a group may be only a fragment of its pathway.

1. (2S,3S)-3-hydroxy-2-methylbutanoyl-CoA:NAD+ oxidoreductase (rxn02933_c), EC 1.1.1.178, 1.1.1.35
   NAD + 2-methyl-3-hydroxy-butyryl-CoA <-> NADH + H+ + 2-Methylacetoacetyl-CoA  (cytosol)
   Genes: 941770_._4_._peg_._805 or 941770_._4_._peg_._805

2. acetyl-CoA:propanoyl-CoA 2-C-acetyltransferase (rxn00676_c), EC 2.3.1.16, 2.3.1.9
   Acetyl-CoA + Propionyl-CoA <-> CoA + 2-Methylacetoacetyl-CoA  (cytosol)
   Genes: 941770_._4_._peg_._1347

3. L-Leucine:2-oxoglutarate aminotransferase (rxn00806_c), EC 2.6.1.42, 2.6.1.6, 2.6.1.67
   2-Oxoglutarate + L-Leucine -> L-Glutamate + 4MOP  (cytosol)

4. L-Isoleucine:2-oxoglutarate aminotransferase (rxn01575_c), EC 2.6.1.42
   2-Oxoglutarate + L-Isoleucine -> L-Glutamate + 3MOP  (cytosol)

Genes: 941770_._4_._peg_._805, 941770_._4_._peg_._1347